One subsystem of Path2Models BMID000000141863, a genome-scale metabolic model of Paenibacillus polymyxa (strain E681): 4 reactions and 3 genes.
The model assigns no subsystems; reactions are grouped by the KEGG pathway of their KEGG reaction, so a group may be only a fragment of its pathway. Arrows are two-way because the pipeline did not curate directions.

1. L-methionine:2-oxo-acid aminotransferase, EC 2.6.1.-, 2.6.1.88
   4-methylthio-2-oxobutanoate + an L-amino acid <=> a 2-oxocarboxylate + L-methionine zwitterion  (intracellular)
   Genes: MetaCyc_GH6J_3283_MONOMER

2. L-Valine:2-oxoglutarate aminotransferase, EC 2.6.1.42, 2.6.1.6
   3-methyl-2-oxobutanoate + L-glutamate <=> L-valine zwitterion + 2-oxoglutarate  (intracellular)
   Genes: PPE_03649 or MetaCyc_GH6J_3633_MONOMER

3. L-Isoleucine:2-oxoglutarate aminotransferase, EC 2.6.1.42, 2.6.1.67
   2-oxoglutarate + L-isoleucine zwitterion <=> (S)-3-methyl-2-oxovalerate + L-glutamate  (intracellular)
   Genes: PPE_03649 or MetaCyc_GH6J_3633_MONOMER

4. L-Leucine:2-oxoglutarate aminotransferase, EC 2.6.1.42, 2.6.1.6, 2.6.1.67
   4-methyl-2-oxopentanoate + L-glutamate <=> L-leucine zwitterion + 2-oxoglutarate  (intracellular)
   Genes: PPE_03649 or MetaCyc_GH6J_3633_MONOMER

Genes: PPE_03649, MetaCyc_GH6J_3633_MONOMER, MetaCyc_GH6J_3283_MONOMER

Subsystem: Glucosinolate biosynthesis